One subsystem of KBase model GCF_000191045.1, a genome-scale metabolic model of Desulfurobacterium thermolithotrophum DSM 11699: 7 reactions and 7 genes.
The model file names no subsystems; reactions are grouped by the subsystem or pathway that their identifiers have in BiGG, VMH, KEGG or MetaCyc, so a group may be only a fragment of its pathway.

- deoxyribose-1-phosphate -> deoxyribose-5-phosphate in the cytosol. 2-Deoxy-D-ribose 1-phosphate 1,5-phosphomutase (EC 5.4.2.7), no gene assigned.
- deoxyribose-5-phosphate <-> Acetaldehyde + Glyceraldehyde3-phosphate in the cytosol. 2-deoxy-D-ribose-5-phosphate acetaldehyde-lyase (D-glyceraldehyde-3-phosphate-forming) (EC 4.1.2.4), encoded by DESTER_RS04335.
- Glyceraldehyde3-phosphate + Sedoheptulose7-phosphate <-> D-fructose-6-phosphate + D-Erythrose4-phosphate in the cytosol. sedoheptulose-7-phosphate:D-glyceraldehyde-3-phosphate glyceronetransferase (EC 2.2.1.2), encoded by DESTER_RS00685.
- Glyceraldehyde3-phosphate + Sedoheptulose7-phosphate <-> ribose-5-phosphate + D-Xylulose5-phosphate in the cytosol. Sedoheptulose-7-phosphate:D-glyceraldehyde-3-phosphate glycolaldehyde transferase (EC 2.2.1.1), encoded by DESTER_RS07775 or DESTER_RS07785.
- ribose-5-phosphate <-> D-Ribulose5-phosphate in the cytosol. D-ribose-5-phosphate aldose-ketose-isomerase (EC 5.3.1.6), encoded by DESTER_RS02105.
- D-Ribulose5-phosphate <-> D-Xylulose5-phosphate in the cytosol. D-Ribulose-5-phosphate 3-epimerase (EC 5.1.3.1), encoded by DESTER_RS04670.
- ATP + ribose-5-phosphate <-> AMP + H+ + PRPP in the cytosol. ATP:D-ribose-5-phosphate diphosphotransferase (EC 2.7.6.1), encoded by DESTER_RS04675.

Subsystem: Pentose phosphate pathway